Glutathione metabolism in Chloroflexus aggregans (strain MD-66 / DSM 9485)
Subsystem of Path2Models BMID000000141602, a genome-scale metabolic model of Chloroflexus aggregans (strain MD-66 / DSM 9485). It holds 13 reactions and 17 genes.
The model assigns no subsystems; reactions are grouped by the KEGG pathway of their KEGG reaction, so a group may be only a fragment of its pathway. Arrows are two-way because the pipeline did not curate directions.

- CO(2) + D-ribulose 5-phosphate(2-) + NADPH ⇌ 6-phosphonatooxy-D-gluconate + NADP(+) in the intracellular. 6-phospho-D-gluconate:NADP+ 2-oxidoreductase (decarboxylating) (EC 1.1.1.-, 1.1.1.44), encoded by Cagg_3189 or MetaCyc_GHS8_3233_MONOMER.
- H(+) + 6-O-phosphono-D-glucono-1,5-lactone + NADPH ⇌ NADP(+) + beta-D-glucose 6-phosphate(2-) in the intracellular. D-glucose-6-phosphate:NADP+ 1-oxidoreductase (EC 1.1.1.49), encoded by Cagg_3190 or MetaCyc_GHS8_3235_MONOMER or MetaCyc_GHS8_3234_MONOMER.
- CO(2) + 2-oxoglutarate + NADPH ⇌ NADP(+) + isocitrate(3-) in the intracellular. Isocitrate:NADP+ oxidoreductase (decarboxylating) (EC 1.1.1.42), encoded by Cagg_1050.
- H(+) + glutathione disulfide(2-) + NADPH ⇌ NADP(+) + 2 glutathione in the intracellular. glutathione:NADP+ oxidoreductase (EC 1.6.4.2, 1.8.1.7), encoded by MetaCyc_GHS8_1140_MONOMER.
- hydrogen peroxide + 2 glutathione ⇌ glutathione disulfide(2-) + 2 H2O in the intracellular. glutathione:hydrogen-peroxide oxidoreductase (EC 1.11.1.9), encoded by Cagg_0324 or Cagg_0446 or MetaCyc_GHS8_326_MONOMER or MetaCyc_GHS8_448_MONOMER.
- lipid + glutathione disulfide(2-) + 2 H2O ⇌ alkyl hydroperoxide + 2 glutathione in the intracellular. glutathione:lipid-hydroperoxide oxidoreductase (EC 1.11.1.12), encoded by MetaCyc_GHS8_326_MONOMER.
- H2O + glutathione ⇌ L-cysteinylglycine + L-glutamate in the intracellular. glutathione gamma-glutamylaminopeptidase (EC 2.3.2.2, 3.4.11.4, 3.4.19.13), encoded by Cagg_2529.
- H(+) + an L-amino acid + glutathione ⇌ 5-L-glutamyl amino acid + L-cysteinylglycine in the intracellular. glutathione:L-amino-acid 5-glutamyltransferase (EC 2.3.2.2), encoded by Cagg_2529 or MetaCyc_GHS8_2564_MONOMER.
- H(+) + an L-amino acid + 5-oxo-L-prolinate ⇌ 5-L-glutamyl amino acid in the intracellular. (5-L-Glutamyl)-L-amino-acid 5-glutamyltransferase (cyclizing) (EC 2.3.2.4), no gene assigned.
- H2O + L-cysteinylglycine ⇌ glycine + L-cysteine zwitterion in the intracellular. L-cysteinylglycine dipeptidase (EC 3.4.11.1, 3.4.11.2, 3.4.11.23, 3.4.13.-, 3.4.13.18, 3.4.13.3), encoded by Cagg_1016 or MetaCyc_GHS8_1026_MONOMER.
- H2O + R-S-Cysteinylglycine ⇌ S-alkyl-L-cysteine + glycine in the intracellular. R04951 (EC 3.4.11.1, 3.4.11.2, 3.4.11.23, 3.4.13.-), encoded by Cagg_1016.
- H2O + R-S-Glutathione ⇌ H(+) + R-S-Cysteinylglycine + L-glutamate in the intracellular. (5-Glutamyl)-peptide:amino-acid 5-glutamyltransferase (EC 2.3.2.2), encoded by Cagg_2529.
- 2 H2O + ATP + 5-oxo-L-prolinate ⇌ H(+) + ADP + L-glutamate + phosphate in the intracellular. 5-oxo-L-proline amidohydrolase (ATP-hydrolysing) (EC 3.5.2.9), encoded by MetaCyc_GHS8_3133_MONOMER or MetaCyc_GHS8_3134_MONOMER.

Genes: Cagg_3189, MetaCyc_GHS8_3233_MONOMER, Cagg_3190, MetaCyc_GHS8_3235_MONOMER, MetaCyc_GHS8_3234_MONOMER, Cagg_2529, Cagg_0324, Cagg_0446, MetaCyc_GHS8_326_MONOMER, MetaCyc_GHS8_448_MONOMER, Cagg_1050, MetaCyc_GHS8_2564_MONOMER, Cagg_1016, MetaCyc_GHS8_1026_MONOMER, MetaCyc_GHS8_1140_MONOMER, MetaCyc_GHS8_3133_MONOMER, MetaCyc_GHS8_3134_MONOMER